Pathway: Fatty acid biosynthesis - Solibacillus silvestris DSM 12223
KEGG pathway ssil00061
Organism: Solibacillus silvestris DSM 12223 (Prokaryotes > Bacteria > Bacilli > Solibacillus)
Derived from the reference map by orthology, which does not show that the pathway is active here.
Class: Metabolism > Lipid metabolism

## Fatty acid biosynthesis, elongation (module M00083, complete in this genome)
Step 1: Acetyl-[acyl-carrier protein] + Malonyl-[acyl-carrier protein] => Acetoacetyl-[acp]. Acetyl-[acyl-carrier protein] + Malonyl-[acyl-carrier protein] <=> Acetoacetyl-[acp] + CO2 + Acyl-carrier protein (R04355, EC 2.3.1.179). Catalysed by 3-oxoacyl-[acyl-carrier-protein] synthase II: SOLI23_02350.
Step 2: Acetoacetyl-[acp] <=> (3R)-3-Hydroxybutanoyl-[acyl-carrier protein]. (3R)-3-Hydroxybutanoyl-[acyl-carrier protein] + NADP+ <=> Acetoacetyl-[acp] + NADPH + H+ (R04533, EC 1.1.1.100). Catalysed by 3-oxoacyl-[acyl-carrier protein] reductase: SOLI23_00255, SOLI23_03395, SOLI23_03940, fabG (SOLI23_09050), SOLI23_09600, SOLI23_13725, SOLI23_15975, SOLI23_19650.
Step 3: (3R)-3-Hydroxybutanoyl-[acyl-carrier protein] <=> But-2-enoyl-[acyl-carrier protein]. (3R)-3-Hydroxybutanoyl-[acyl-carrier protein] <=> But-2-enoyl-[acyl-carrier protein] + H2O (R04428, EC 4.2.1.59). Catalysed by 3-hydroxyacyl-[acyl-carrier-protein] dehydratase: SOLI23_01645.
Step 4: But-2-enoyl-[acyl-carrier protein] <=> Butyryl-[acp]. Butyryl-[acp] + NAD+ <=> But-2-enoyl-[acyl-carrier protein] + NADH + H+ (R04429, EC 1.3.1.9). Catalysed by enoyl-[acyl-carrier protein] reductase I: SOLI23_04875. Alternatively: Butyryl-[acp] + NADP+ <=> But-2-enoyl-[acyl-carrier protein] + NADPH + H+ (R04430, EC 1.3.1.10). Catalysed by enoyl-[acyl-carrier protein] reductase I: SOLI23_04875.
Step 5: Butyryl-[acp] + Malonyl-[acyl-carrier protein] => 3-Oxohexanoyl-[acp]. Butyryl-[acp] + Malonyl-[acyl-carrier protein] <=> 3-Oxohexanoyl-[acp] + CO2 + Acyl-carrier protein (R04952, EC 2.3.1.179). Catalysed by 3-oxoacyl-[acyl-carrier-protein] synthase II: SOLI23_02350.
Step 6: 3-Oxohexanoyl-[acp] <=> (3R)-3-Hydroxyhexanoyl-[acyl-carrier protein]. (3R)-3-Hydroxyhexanoyl-[acyl-carrier protein] + NADP+ <=> 3-Oxohexanoyl-[acp] + NADPH + H+ (R04953, EC 1.1.1.100). Catalysed by 3-oxoacyl-[acyl-carrier protein] reductase: SOLI23_00255, SOLI23_03395, SOLI23_03940, fabG, SOLI23_09600, SOLI23_13725, SOLI23_15975, SOLI23_19650.
Step 7: (3R)-3-Hydroxyhexanoyl-[acyl-carrier protein] <=> trans-Hex-2-enoyl-[acp]. (3R)-3-Hydroxyhexanoyl-[acyl-carrier protein] <=> trans-Hex-2-enoyl-[acp] + H2O (R04954, EC 4.2.1.59). Catalysed by 3-hydroxyacyl-[acyl-carrier-protein] dehydratase: SOLI23_01645.
Step 8: trans-Hex-2-enoyl-[acp] <=> Hexanoyl-[acp]. Hexanoyl-[acp] + NAD+ <=> trans-Hex-2-enoyl-[acp] + NADH + H+ (R04955, EC 1.3.1.9). Catalysed by enoyl-[acyl-carrier protein] reductase I: SOLI23_04875. Alternatively: Hexanoyl-[acp] + NADP+ <=> trans-Hex-2-enoyl-[acp] + NADPH + H+ (R04956, EC 1.3.1.10). Catalysed by enoyl-[acyl-carrier protein] reductase I: SOLI23_04875.
Step 9: Hexanoyl-[acp] + Malonyl-[acyl-carrier protein] => 3-Oxooctanoyl-[acp]. Hexanoyl-[acp] + Malonyl-[acyl-carrier protein] <=> 3-Oxooctanoyl-[acp] + CO2 + Acyl-carrier protein (R04957, EC 2.3.1.179). Catalysed by 3-oxoacyl-[acyl-carrier-protein] synthase II: SOLI23_02350.
Step 10: 3-Oxooctanoyl-[acp] <=> (3R)-3-Hydroxyoctanoyl-[acyl-carrier protein]. (3R)-3-Hydroxyoctanoyl-[acyl-carrier protein] + NADP+ <=> 3-Oxooctanoyl-[acp] + NADPH + H+ (R04536, EC 1.1.1.100). Catalysed by 3-oxoacyl-[acyl-carrier protein] reductase: SOLI23_00255, SOLI23_03395, SOLI23_03940, fabG, SOLI23_09600, SOLI23_13725, SOLI23_15975, SOLI23_19650.
Step 11: (3R)-3-Hydroxyoctanoyl-[acyl-carrier protein] <=> trans-Oct-2-enoyl-[acp]. (3R)-3-Hydroxyoctanoyl-[acyl-carrier protein] <=> trans-Oct-2-enoyl-[acp] + H2O (R04537, EC 4.2.1.59). Catalysed by 3-hydroxyacyl-[acyl-carrier-protein] dehydratase: SOLI23_01645.
Step 12: trans-Oct-2-enoyl-[acp] <=> Octanoyl-[acp]. Octanoyl-[acp] + NAD+ <=> trans-Oct-2-enoyl-[acp] + NADH + H+ (R04958, EC 1.3.1.9). Catalysed by enoyl-[acyl-carrier protein] reductase I: SOLI23_04875. Alternatively: Octanoyl-[acp] + NADP+ <=> trans-Oct-2-enoyl-[acp] + NADPH + H+ (R04959, EC 1.3.1.10). Catalysed by enoyl-[acyl-carrier protein] reductase I: SOLI23_04875.
Step 13: Octanoyl-[acp] + Malonyl-[acyl-carrier protein] => 3-Oxodecanoyl-[acp]. Octanoyl-[acp] + Malonyl-[acyl-carrier protein] <=> 3-Oxodecanoyl-[acp] + CO2 + Acyl-carrier protein (R04960, EC 2.3.1.179). Catalysed by 3-oxoacyl-[acyl-carrier-protein] synthase II: SOLI23_02350.
Step 14: 3-Oxodecanoyl-[acp] <=> (3R)-3-Hydroxydecanoyl-[acyl-carrier protein]. (3R)-3-Hydroxydecanoyl-[acyl-carrier protein] + NADP+ <=> 3-Oxodecanoyl-[acp] + NADPH (R04534, EC 1.1.1.100). Catalysed by 3-oxoacyl-[acyl-carrier protein] reductase: SOLI23_00255, SOLI23_03395, SOLI23_03940, fabG, SOLI23_09600, SOLI23_13725, SOLI23_15975, SOLI23_19650.
Step 15: (3R)-3-Hydroxydecanoyl-[acyl-carrier protein] <=> trans-Dec-2-enoyl-[acp]. (3R)-3-Hydroxydecanoyl-[acyl-carrier protein] <=> trans-Dec-2-enoyl-[acp] + H2O (R04535, EC 4.2.1.59). Catalysed by 3-hydroxyacyl-[acyl-carrier-protein] dehydratase: SOLI23_01645.
Step 16: trans-Dec-2-enoyl-[acp] <=> Decanoyl-[acp]. Decanoyl-[acp] + NAD+ <=> trans-Dec-2-enoyl-[acp] + NADH + H+ (R04961, EC 1.3.1.9). Catalysed by enoyl-[acyl-carrier protein] reductase I: SOLI23_04875. Alternatively: Decanoyl-[acp] + NADP+ <=> trans-Dec-2-enoyl-[acp] + NADPH + H+ (R04962, EC 1.3.1.10). Catalysed by enoyl-[acyl-carrier protein] reductase I: SOLI23_04875.
Step 17: Decanoyl-[acp] + Malonyl-[acyl-carrier protein] => 3-Oxododecanoyl-[acp]. Decanoyl-[acp] + Malonyl-[acyl-carrier protein] <=> 3-Oxododecanoyl-[acp] + CO2 + Acyl-carrier protein (R04963, EC 2.3.1.179). Catalysed by 3-oxoacyl-[acyl-carrier-protein] synthase II: SOLI23_02350.
Step 18: 3-Oxododecanoyl-[acp] <=> (3R)-3-Hydroxydodecanoyl-[acyl-carrier protein]. (3R)-3-Hydroxydodecanoyl-[acyl-carrier protein] + NADP+ <=> 3-Oxododecanoyl-[acp] + NADPH + H+ (R04964, EC 1.1.1.100). Catalysed by 3-oxoacyl-[acyl-carrier protein] reductase: SOLI23_00255, SOLI23_03395, SOLI23_03940, fabG, SOLI23_09600, SOLI23_13725, SOLI23_15975, SOLI23_19650.
Step 19: (3R)-3-Hydroxydodecanoyl-[acyl-carrier protein] <=> trans-Dodec-2-enoyl-[acp]. (3R)-3-Hydroxydodecanoyl-[acyl-carrier protein] <=> trans-Dodec-2-enoyl-[acp] + H2O (R04965, EC 4.2.1.59). Catalysed by 3-hydroxyacyl-[acyl-carrier-protein] dehydratase: SOLI23_01645.
Step 20: trans-Dodec-2-enoyl-[acp] <=> Dodecanoyl-[acyl-carrier protein]. Dodecanoyl-[acyl-carrier protein] + NAD+ <=> trans-Dodec-2-enoyl-[acp] + NADH + H+ (R04724, EC 1.3.1.9). Catalysed by enoyl-[acyl-carrier protein] reductase I: SOLI23_04875. Alternatively: Dodecanoyl-[acyl-carrier protein] + NADP+ <=> trans-Dodec-2-enoyl-[acp] + NADPH + H+ (R04725, EC 1.3.1.10). Catalysed by enoyl-[acyl-carrier protein] reductase I: SOLI23_04875.
Step 21: Dodecanoyl-[acyl-carrier protein] + Malonyl-[acyl-carrier protein] => 3-Oxotetradecanoyl-[acp]. Dodecanoyl-[acyl-carrier protein] + Malonyl-[acyl-carrier protein] <=> 3-Oxotetradecanoyl-[acp] + CO2 + Acyl-carrier protein (R04726, EC 2.3.1.179). Catalysed by 3-oxoacyl-[acyl-carrier-protein] synthase II: SOLI23_02350.
Step 22: 3-Oxotetradecanoyl-[acp] <=> (3R)-3-Hydroxytetradecanoyl-[acyl-carrier protein]. (3R)-3-Hydroxytetradecanoyl-[acyl-carrier protein] + NADP+ <=> 3-Oxotetradecanoyl-[acp] + NADPH + H+ (R04566, EC 1.1.1.100). Catalysed by 3-oxoacyl-[acyl-carrier protein] reductase: SOLI23_00255, SOLI23_03395, SOLI23_03940, fabG, SOLI23_09600, SOLI23_13725, SOLI23_15975, SOLI23_19650.
Step 23: (3R)-3-Hydroxytetradecanoyl-[acyl-carrier protein] <=> trans-Tetradec-2-enoyl-[acp]. (3R)-3-Hydroxytetradecanoyl-[acyl-carrier protein] <=> trans-Tetradec-2-enoyl-[acp] + H2O (R04568, EC 4.2.1.59). Catalysed by 3-hydroxyacyl-[acyl-carrier-protein] dehydratase: SOLI23_01645.
Step 24: trans-Tetradec-2-enoyl-[acp] <=> Tetradecanoyl-[acp]. Tetradecanoyl-[acp] + NAD+ <=> trans-Tetradec-2-enoyl-[acp] + NADH + H+ (R04966, EC 1.3.1.9). Catalysed by enoyl-[acyl-carrier protein] reductase I: SOLI23_04875. Alternatively: Tetradecanoyl-[acp] + NADP+ <=> trans-Tetradec-2-enoyl-[acp] + NADPH + H+ (R04967, EC 1.3.1.10). Catalysed by enoyl-[acyl-carrier protein] reductase I: SOLI23_04875.
Step 25: Tetradecanoyl-[acp] + Malonyl-[acyl-carrier protein] => 3-Oxohexadecanoyl-[acp]. Tetradecanoyl-[acp] + Malonyl-[acyl-carrier protein] <=> 3-Oxohexadecanoyl-[acp] + CO2 + Acyl-carrier protein (R04968, EC 2.3.1.179). Catalysed by 3-oxoacyl-[acyl-carrier-protein] synthase II: SOLI23_02350.
Step 26: 3-Oxohexadecanoyl-[acp] <=> (3R)-3-Hydroxypalmitoyl-[acyl-carrier protein]. (3R)-3-Hydroxypalmitoyl-[acyl-carrier protein] + NADP+ <=> 3-Oxohexadecanoyl-[acp] + NADPH + H+ (R04543, EC 1.1.1.100). Catalysed by 3-oxoacyl-[acyl-carrier protein] reductase: SOLI23_00255, SOLI23_03395, SOLI23_03940, fabG, SOLI23_09600, SOLI23_13725, SOLI23_15975, SOLI23_19650.
Step 27: (3R)-3-Hydroxypalmitoyl-[acyl-carrier protein] <=> trans-Hexadec-2-enoyl-[acp]. (3R)-3-Hydroxypalmitoyl-[acyl-carrier protein] <=> trans-Hexadec-2-enoyl-[acp] + H2O (R04544, EC 4.2.1.59). Catalysed by 3-hydroxyacyl-[acyl-carrier-protein] dehydratase: SOLI23_01645.
Step 28: trans-Hexadec-2-enoyl-[acp] <=> Hexadecanoyl-[acp]. Hexadecanoyl-[acp] + NAD+ <=> trans-Hexadec-2-enoyl-[acp] + NADH + H+ (R04969, EC 1.3.1.9). Catalysed by enoyl-[acyl-carrier protein] reductase I: SOLI23_04875. Alternatively: Hexadecanoyl-[acp] + NADP+ <=> trans-Hexadec-2-enoyl-[acp] + NADPH + H+ (R04970, EC 1.3.1.10). Catalysed by enoyl-[acyl-carrier protein] reductase I: SOLI23_04875.

## Fatty acid biosynthesis, initiation (module M00082, complete in this genome)
Step 1: Acetyl-CoA <=> Malonyl-CoA. ATP + Acetyl-CoA + HCO3- <=> ADP + Orthophosphate + Malonyl-CoA (R00742, EC 6.4.1.2). Catalysed by acetyl-CoA carboxylase, biotin carboxylase subunit: SOLI23_10365; acetyl-CoA carboxylase carboxyl transferase subunit alpha: SOLI23_12375; acetyl-CoA carboxylase carboxyl transferase subunit beta: SOLI23_12380; acetyl-CoA carboxylase biotin carboxyl carrier protein: SOLI23_03025, SOLI23_10370.
Step 2: Malonyl-CoA => Malonyl-[acyl-carrier protein]. Malonyl-CoA + Acyl-carrier protein <=> CoA + Malonyl-[acyl-carrier protein] (R01626, EC 2.3.1.39). Catalysed by [acyl-carrier-protein] S-malonyltransferase: SOLI23_03390.
Step 3: From the substrate of step 1: Acetyl-CoA => Acetyl-[acyl-carrier protein]. Reaction R01624. No gene is listed for this step.
Step 4: Acetyl-[acyl-carrier protein] + Malonyl-[acyl-carrier protein] => Acetoacetyl-[acp]. Reaction R04355 (SOLI23_02350), as in step 1 of module M00083.
* Alternative to steps 3-4: Acetyl-CoA + Malonyl-[acyl-carrier protein] => Acetoacetyl-[acp]. Acetyl-CoA + Malonyl-[acyl-carrier protein] <=> Acetoacetyl-[acp] + CoA + CO2 (R10707, EC 2.3.1.180). Catalysed by 3-oxoacyl-[acyl-carrier-protein] synthase III: SOLI23_00245, SOLI23_02345, SOLI23_04075.

## Further reactions
* Hexadecanoic acid => Palmitoyl-CoA. ATP + Hexadecanoic acid + CoA <=> AMP + Palmitoyl-CoA + Diphosphate (R01280, EC 6.2.1.3). Catalysed by long-chain-fatty-acid---CoA ligase: SOLI23_05505, SOLI23_09630, SOLI23_12050, SOLI23_13975, SOLI23_15085, SOLI23_15830.
* Acyl-[acyl-carrier protein] + Malonyl-[acyl-carrier protein] => 3-Oxoacyl-[acyl-carrier protein]. Acyl-[acyl-carrier protein] + Malonyl-[acyl-carrier protein] <=> 3-Oxoacyl-[acyl-carrier protein] + CO2 + Acyl-carrier protein (R02768, EC 2.3.1.179). Catalysed by 3-oxoacyl-[acyl-carrier-protein] synthase II: SOLI23_02350.
* 3-Oxoacyl-[acyl-carrier protein] <=> (3R)-3-Hydroxyacyl-[acyl-carrier protein]. (3R)-3-Hydroxyacyl-[acyl-carrier protein] + NADP+ <=> 3-Oxoacyl-[acyl-carrier protein] + NADPH + H+ (R02767, EC 1.1.1.100). Catalysed by 3-oxoacyl-[acyl-carrier protein] reductase: SOLI23_00255, SOLI23_03395, SOLI23_03940, fabG, SOLI23_09600, SOLI23_13725, SOLI23_15975, SOLI23_19650.
* (3R)-3-Hydroxyacyl-[acyl-carrier protein] <=> trans-2,3-Dehydroacyl-[acyl-carrier protein]. (3R)-3-Hydroxyacyl-[acyl-carrier protein] <=> trans-2,3-Dehydroacyl-[acyl-carrier protein] + H2O (R10208, EC 4.2.1.59). Catalysed by 3-hydroxyacyl-[acyl-carrier-protein] dehydratase: SOLI23_01645.
* trans-2,3-Dehydroacyl-[acyl-carrier protein] <=> Acyl-[acyl-carrier protein]. Acyl-[acyl-carrier protein] + NAD+ <=> trans-2,3-Dehydroacyl-[acyl-carrier protein] + NADH + H+ (R01403, EC 1.3.1.9). Catalysed by enoyl-[acyl-carrier protein] reductase I: SOLI23_04875.
* trans-2,3-Dehydroacyl-[acyl-carrier protein] <=> Acyl-[acyl-carrier protein]. Acyl-[acyl-carrier protein] + NADP+ <=> trans-2,3-Dehydroacyl-[acyl-carrier protein] + NADPH + H+ (R01404, EC 1.3.1.10). Catalysed by enoyl-[acyl-carrier protein] reductase I: SOLI23_04875.
* Hexadecanoyl-[acp] + Malonyl-[acyl-carrier protein] => 3-Oxostearoyl-[acp]. Hexadecanoyl-[acp] + Malonyl-[acyl-carrier protein] <=> 3-Oxostearoyl-[acp] + Acyl-carrier protein + CO2 (R07762, EC 2.3.1.179). Catalysed by 3-oxoacyl-[acyl-carrier-protein] synthase II: SOLI23_02350.
* 3-Oxostearoyl-[acp] <=> (3R)-3-Hydroxyoctadecanoyl-[acyl-carrier protein]. 3-Oxostearoyl-[acp] + NADPH + H+ <=> (3R)-3-Hydroxyoctadecanoyl-[acyl-carrier protein] + NADP+ (R07763, EC 1.1.1.100). Catalysed by 3-oxoacyl-[acyl-carrier protein] reductase: SOLI23_00255, SOLI23_03395, SOLI23_03940, fabG, SOLI23_09600, SOLI23_13725, SOLI23_15975, SOLI23_19650.
* (3R)-3-Hydroxyoctadecanoyl-[acyl-carrier protein] <=> (2E)-Octadecenoyl-[acp]. (3R)-3-Hydroxyoctadecanoyl-[acyl-carrier protein] <=> (2E)-Octadecenoyl-[acp] + H2O (R07764, EC 2.3.1.-, 4.2.1.-). Catalysed by 3-hydroxyacyl-[acyl-carrier-protein] dehydratase: SOLI23_01645.
* (2E)-Octadecenoyl-[acp] <=> Octadecanoyl-[acyl-carrier protein]. (2E)-Octadecenoyl-[acp] + NADH + H+ <=> Octadecanoyl-[acyl-carrier protein] + NAD+ (R07765, EC 1.3.1.9). Catalysed by enoyl-[acyl-carrier protein] reductase I: SOLI23_04875.
* Long-chain fatty acid => Long-chain acyl-CoA. ATP + Long-chain fatty acid + CoA <=> AMP + Diphosphate + Long-chain acyl-CoA (R00390, EC 6.2.1.3). Catalysed by long-chain-fatty-acid---CoA ligase: SOLI23_05505, SOLI23_09630, SOLI23_12050, SOLI23_13975, SOLI23_15085, SOLI23_15830.

## Other genes on the map
* SOLI23_03400: acyl carrier protein [K02078]
* SOLI23_04080: hypothetical protein [K02078]

## Modules complete in this genome
* beta-Oxidation, acyl-CoA synthesis (M00086)
* Fatty acid biosynthesis, initiation (M00082)
* Fatty acid biosynthesis, elongation (M00083)
